Tyrosine metabolism in Cronobacter sakazakii ES713
Subsystem of AGORA2 Cronobacter sakazakii ES713, a genome-scale metabolic model of Cronobacter sakazakii ES713, version 2.01. It holds 9 reactions and 25 genes.

reaction | equation | compartment | EC | gene rule | PMID
3, 4-Dihydroxyphenylethyleneglycol:NAD+ Oxidoreductase | 3,4-Dihydroxymandelaldehyde + H+ + NADH <=> 3,4-Dihydroxyphenylethyleneglycol + NAD+ | cytosol | 1.1.1.1 | WP_004385373.1 or GS3_RS20025 or GS3_RS11635 or GS3_RS18850 or WP_004388073.1 or WP_007866174.1 or GS3_RS19550 or GS3_RS03800 | -
Arogenate dehydrogenase (NAD+) | L-Arogenate + NAD+ <=> CO2 + NADH + L-tyrosine | cytosol | 1.3.1.43 | 1045857.3.2004_10_23.peg | -
2-iminoacetate synthase | S-Adenosyl-L-methionine + NADPH + L-tyrosine <=> 5-Deoxyadenosine + H+ + Iminoglycine + L-methionine + NADP+ + p-Cresol | cytosol | - | 1045857.3.979.peg | -
Tyrosine Transaminase | 2-Oxoglutarate + L-tyrosine <=> 3-(4-hydroxyphenyl)pyruvate + L-glutamate | cytosol | 2.6.1.1, 2.6.1.5, 2.6.1.57, 2.6.1.9 | 1045857.3.123_21.peg or 1045857.3.124_21.peg or 1045857.3.1487_16.peg or 1045857.3.17_20.peg or 1045857.3.2286_21.peg or 1045857.3.2848_21.peg or 1045857.3.3242_21.peg or 1045857.3.3702_21.peg or 1045857.3.4077_21.peg | -
4-Hydroxyphenylpyruvate:Oxygen Oxidoreductase | 3-(4-hydroxyphenyl)pyruvate + O2 => CO2 + homogentisate | cytosol | 1.13.11.27 | GS3_RS02885 or GS3_RS02885 | -
4-Hydroxyphenylpyruvate:oxygen oxidoreductase (decarboxylating) | 2 3-(4-hydroxyphenyl)pyruvate + O2 => 2 4-hydroxyphenylacetate + 2 CO2 | cytosol | - | WP_004386727.1 or GS3_RS01195 | -
3-Maleylpyruvate cis-trans-isomerase | Maleylpyruvate <=> 3-Fumarylpyruvate | cytosol | - | WP_004387726.1 or slyD | -
prephenate dehydrogenase | NAD+ + Prephenate => 3-(4-hydroxyphenyl)pyruvate + CO2 + NADH | cytosol | 1.3.1.12 | 1045857.3.2004_10_23.peg | -
PrephenateNADP+ oxidoreductase(decarboxylating) | NADP+ + Prephenate => 3-(4-hydroxyphenyl)pyruvate + CO2 + NADPH | cytosol | 1.3.1.13 | GS3_RS10115 | -

Genes: 1045857.3.979.peg, WP_004385373.1, GS3_RS20025, GS3_RS11635, GS3_RS18850, WP_004388073.1, WP_007866174.1, GS3_RS19550, GS3_RS03800, GS3_RS02885, WP_004386727.1, GS3_RS01195, 1045857.3.2004_10_23.peg, WP_004387726.1, slyD, GS3_RS10115, 1045857.3.123_21.peg, 1045857.3.124_21.peg, 1045857.3.1487_16.peg, 1045857.3.17_20.peg, 1045857.3.2286_21.peg, 1045857.3.2848_21.peg, 1045857.3.3242_21.peg, 1045857.3.3702_21.peg, 1045857.3.4077_21.peg